# Quorum sensing - Streptococcus pneumoniae AP200 (serotype 11A)
KEGG pathway snp02024
Organism: Streptococcus pneumoniae AP200 (serotype 11A) (Prokaryotes > Bacteria > Bacilli > Streptococcus)
Projected from a reference pathway through KEGG orthologs, so not all of it need apply to this organism.
Class: Cellular Processes > Cellular community - prokaryotes

Interactions and regulation (reference wiring, genes placed by orthology)
  SPAP_0526 [agrC] activates SPAP_0525 [agrA] by phosphorylation.
  SPAP_0525 [agrA] induces expression of SPAP_0525 [agrA] and SPAP_0526 [agrC].
  SPAP_2285 [comC] is linked to SPAP_2281 [comD] via CSP/CSP.
  SPAP_2281 [comD] activates SPAP_2280 [comE] by phosphorylation.
  SPAP_2280 [comE] induces expression of SPAP_2285 [comC], SPAP_2281 [comD], SPAP_2280 [comE] and SPAP_0535 [blpL].
  SPAP_2280 [comE] indirectly activates SPAP_0014 [comX1_2]/SPAP_2033 [comX1_2].
  Oxygen activates SPAP_0775 [ciaH].
  SPAP_0775 [ciaH] activates SPAP_0774 [ciaR] by phosphorylation.
  SPAP_0774 [ciaR] represses expression of SPAP_2285 [comC], SPAP_2281 [comD] and SPAP_2280 [comE].
  SPAP_2001 [comR] induces expression of SPAP_0014 [comX1_2]/SPAP_2033 [comX1_2].
  SPAP_0527 [blpC] is linked to SPAP_0526 [agrC] via Blp.
  SPAP_0525 [agrA] induces expression of SPAP_0529 [blpA], SPAP_0528 [blpB] and SPAP_0527 [blpC].
  SPAP_0370 [luxS] is linked to R-THMF (relation type not given).
  SPAP_0525 [agrA] induces expression of SPAP_0417 [sspA].

Genes
  SPAP_0370: LuxS protein involved in autoinducer AI2 synthesis [K07173; EC 4.4.1.21]
  SPAP_1816: Anthranilate/para-aminobenzoate synthases component I [K01657; EC 4.1.3.27]
  SPAP_1815: Anthranilate/para-aminobenzoate synthases component II [K01658; EC 4.1.3.27]
  SPAP_1707: 3-deoxy-D-arabino-heptulosonate 7-phosphate (DAHP) synthase [K01626; EC 2.5.1.54]
  SPAP_1708: 3-deoxy-D-arabino-heptulosonate 7-phosphate (DAHP) synthase [K01626; EC 2.5.1.54]
  SPAP_0723: ABC-type branched-chain amino acid transport systems, periplasmic component [K01999]
  SPAP_0724: Branched-chain amino acid ABC-type transport system, permease component [K01997]
  SPAP_0725: ABC-type branched-chain amino acid transport system, permease component [K01998]
  SPAP_0726: ABC-type branched-chain amino acid transport systems, ATPase component [K01995]
  SPAP_0727: ABC-type branched-chain amino acid transport systems, ATPase component [K01996]
  SPAP_0231: Pyrimidine reductase, riboflavin biosynthesis [K11752; EC 3.5.4.26, 1.1.1.193]
  SPAP_0526: Predicted signal transduction protein with a C-terminal ATPase domain [K07706; EC 2.7.13.3]
  SPAP_0525: Response regulator of the LytR/AlgR family [K07707]
  SPAP_1943: hypothetical protein [K11031]
  SPAP_2285: hypothetical protein [K12415]
  SPAP_0091: ABC-type bacteriocin/lantibiotic exporter [K12292; EC 3.4.22.-]
  SPAP_0092: hypothetical protein [K12293]
  SPAP_2281: Predicted signal transduction protein with a C-terminal ATPase domain [K12294; EC 2.7.13.3]
  SPAP_2280: Response regulator of the LytR/AlgR family [K12295]
  SPAP_0535: hypothetical protein [K20341]
  SPAP_0775: Signal transduction histidine kinase [K14982; EC 2.7.13.3]
  SPAP_0774: Response regulators consisting of a CheY-like receiver domain and a winged-helix DNA-binding domain [K14983]
  SPAP_0390: ABC-type oligopeptide transport system, periplasmic component [K15580]
  SPAP_1550: hypothetical protein [K15580]
  SPAP_1889: ABC-type oligopeptide transport system, periplasmic component [K15580]
  SPAP_1888: ABC-type dipeptide/oligopeptide/nickel transport systems, permease component [K15581]
  SPAP_1887: ABC-type dipeptide/oligopeptide/nickel transport systems, permease component [K15582]
  SPAP_1886: ABC-type dipeptide/oligopeptide/nickel transport system, ATPase component [K15583]
  SPAP_1885: hypothetical protein [K10823]
  SPAP_2001: Transposase-like protein, IS1515 [K20342]
  SPAP_0014: hypothetical protein [K12296]
  SPAP_2033: hypothetical protein [K12296]
  SPAP_0527: hypothetical protein [K20343]
  SPAP_0529: ABC-type bacteriocin/lantibiotic exporter [K20344]
  SPAP_0528: hypothetical protein [K20345]
  SPAP_1144: Predicted transcriptional regulator [K20374]
  SPAP_1217: Tagatose-1,6-bisphosphate aldolase [K01635; EC 4.1.2.40]
  SPAP_1986: Preprotein translocase subunit YidC [K03217]
  SPAP_2067: Preprotein translocase subunit YidC [K03217]
  SPAP_0417: V8-like Glu-specific endopeptidase [K01318; EC 3.4.21.19]
  SPAP_2035: Preprotein translocase subunit SecE [K03073]
  SPAP_1007: Preprotein translocase subunit SecG [K03075]
  SPAP_0278: Preprotein translocase subunit SecY [K03076]
  SPAP_0358: Preprotein translocase subunit YajC [K03210]
  SPAP_2055: Preprotein translocase subunit YajC [K03210]
  SPAP_1709: Preprotein translocase subunit SecA (ATPase, RNA helicase) [K03070; EC 7.4.2.8]
  SPAP_1268: hypothetical protein [K03110]
  SPAP_1313: Signal recognition particle GTPase [K03106; EC 3.6.5.4]
